Inorganic Ion Transport and Metabolism in an organism or community that the file does not name
Subsystem of 167 (SBRG/bigg_models), a genome-scale metabolic model of an organism or community that the file does not name. It holds 127 reactions and 76 genes.

1. Silver transport out via proton antiport (AGt3)
   silver [cytosol] + H+ [extracellular] → H+ [cytosol] + silver [extracellular]
   Genes: UMNK88_601 and UMNK88_602 and UMNK88_603 and UMNK88_604

2. Aerobactin reductase (ARBTNR1)
   FADH2 + 2 Aerobactin → 2 H+ + 2 aerobactin minus Fe3 + FAD + 2 Fe2+  (cytosol)

3. Aerobactin secretion (to periplasm) (ARBTNtpp)
   H+ [periplasm] + aerobactin minus Fe3 [cytosol] → H+ [cytosol] + aerobactin minus Fe3 [periplasm]

4. Iron (Fe+2) transport out via proton antiport (periplasm) (FE2t3pp)
   H+ [periplasm] + Fe2+ [cytosol] → H+ [cytosol] + Fe2+ [periplasm]
   Genes: UMNK88_4752

5. Iron (II) transport via ABC system (periplasm) (FE2abcpp)
   H2O [cytosol] + ATP [cytosol] + Fe2+ [periplasm] → Phosphate [cytosol] + Fe2+ [cytosol] + H+ [cytosol] + ADP [cytosol]
   Genes: UMNK88_4176

6. Iron (II) transport in via proton symport (periplasm) (FE2t2pp)
   Fe2+ [periplasm] + H+ [periplasm] → H+ [cytosol] + Fe2+ [cytosol]
   Genes: UMNK88_2991

7. Iron (+2) transport in via permease (no H+) (FE2tpp)
   Fe2+ [periplasm] → Fe2+ [cytosol]
   Genes: UMNK88_3792

8. Ferroxidase (FEROpp), EC 1.16.3.1
   4 H+ + O2 + 4 Fe2+ → 2 H2O + 4 Fe3+  (periplasm)
   Genes: UMNK88_121

9. Iron (III) transport via ABC system (periplasm to cytoplasm) (FE3abcpp), EC 3.6.3.30
   ATP [cytosol] + H2O [cytosol] + Fe3+ [periplasm] → ADP [cytosol] + Phosphate [cytosol] + H+ [cytosol] + Fe3+ [cytosol]

10. Aerobactin reductase (ARBTNR2)
   2 Aerobactin + Reduced FMN → 2 H+ + FMN + 2 aerobactin minus Fe3 + 2 Fe2+  (cytosol)

11. Aerobactin reductase (ARBTNR3)
   Reduced riboflavin + 2 Aerobactin → 2 H+ + Riboflavin + 2 aerobactin minus Fe3 + 2 Fe2+  (cytosol)

12. Aerobactin Fe-loading reaction (spontaneous) (ARBTNexs)
   Fe3+ + aerobactin minus Fe3 → Aerobactin  (extracellular)
   Genes: none (spontaneous)

13. Calcium (Ca+2) transport out via proton antiport (periplasm) (CA2t3pp)
   H+ [periplasm] + Calcium [cytosol] → Calcium [periplasm] + H+ [cytosol]
   Genes: UMNK88_1535

14. Calcium / sodium antiporter (1:1) (CAt6pp)
   Calcium [cytosol] + Sodium [periplasm] ⇌ Sodium [cytosol] + Calcium [periplasm]
   Genes: UMNK88_3958

15. Chloride transport out via proton antiport (2:1) (periplasm) (CLt3_2pp)
   H+ [cytosol] + 2 Chloride [periplasm] → H+ [periplasm] + 2 Chloride [cytosol]
   Genes: UMNK88_159 or UMNK88_2052

16. Coprogen(Fe(III)) reductase (CPGNR1)
   FADH2 + 2 coprogen → FAD + 2 H+ + 2 coprogen unloaded (no Fe(III)) + 2 Fe2+  (cytosol)

17. Coprogen unloaded secretion (CPGNUtpp)
   coprogen unloaded (no Fe(III)) [cytosol] + H+ [periplasm] → H+ [cytosol] + coprogen unloaded (no Fe(III)) [periplasm]

18. Coprogen unloaded secretion (extracellular) (CPGNUtex)
   coprogen unloaded (no Fe(III)) [periplasm] + H+ [periplasm] → coprogen unloaded (no Fe(III)) [extracellular] + H+ [cytosol]

19. Coprogen Fe-loading reaction (spontaneaous) (CPGNexs)
   coprogen unloaded (no Fe(III)) + Fe3+ → coprogen  (extracellular)
   Genes: none (spontaneous)

20. Coprogen(Fe(III)) reductase (CPGNR2)
   Reduced FMN + 2 coprogen → 2 Fe2+ + FMN + 2 H+ + 2 coprogen unloaded (no Fe(III))  (cytosol)

21. Coprogen(Fe(III)) reductase (CPGNR3)
   Reduced riboflavin + 2 coprogen → 2 Fe2+ + Riboflavin + 2 H+ + 2 coprogen unloaded (no Fe(III))  (cytosol)

22. Copper (Cu +1) ABC transporter (periplasm) (CU1abcpp), EC 3.6.3.54
   H2O [cytosol] + Cu+ [cytosol] + ATP [cytosol] → Phosphate [cytosol] + ADP [cytosol] + Cu+ [periplasm] + H+ [cytosol]
   Genes: UMNK88_537

23. Cuprous Oxidase (Cu+1) (CU1Opp), EC 1.16.3
   4 H+ + 4 Cu+ + O2 → 2 H2O + 4 Cu2+  (periplasm)
   Genes: UMNK88_121

24. Copper transport in via permease (no H+) (CU2tpp)
   Cu2+ [periplasm] → Cu2+ [cytosol]
   Genes: UMNK88_3792

25. Copper (Cu+2) ABC transporter (periplasm) (CU2abcpp), EC 3.6.3, 3.6.3.4
   H2O [cytosol] + Cu2+ [cytosol] + ATP [cytosol] → Phosphate [cytosol] + ADP [cytosol] + H+ [cytosol] + Cu2+ [periplasm]
   Genes: UMNK88_4239

26. Cyanide sulfurtransferase (periplasmic) (CYANSTpp), EC 2.8.1.1
   Thiosulfate + Hydrogen cyanide → H+ + Thiocyanate + Sulfite  (periplasm)
   Genes: UMNK88_1644

27. FMNH2-dependent monooxygenase (FDMO), EC 1.14.14.5
   O2 + Reduced FMN + Isethionic acid → Sulfite + Glycolaldehyde + H2O + H+ + FMN  (cytosol)
   Genes: UMNK88_1090

28. FMNH2-dependent monooxygenase (methanesulfonate) (FDMO2), EC 1.14.14.34, 1.14.14.5, 1.14.14.
   O2 + Reduced FMN + methanesulfonate → Sulfite + H2O + H+ + FMN + Formaldehyde  (cytosol)
   Genes: UMNK88_1090

29. FMNH2-dependent monooxygenase (ethanesulfonate) (FDMO3)
   O2 + Reduced FMN + ethanesulfonate → Sulfite + H2O + FMN + Acetaldehyde + H+  (cytosol)
   Genes: UMNK88_1090

30. FMNH2-dependent monooxygenase (butanesulfonate) (FDMO4), EC 1.14.14.5
   butanesulfonate + Reduced FMN + O2 → Sulfite + Butanal + H2O + H+ + FMN  (cytosol)
   Genes: UMNK88_1090

31. FMNH2-dependent monooxygenase (sulfoacetate) (FDMO6)
   O2 + sulfoacetate + Reduced FMN → Sulfite + FMN + H2O + H+ + Glyoxylate  (cytosol)
   Genes: UMNK88_1090

32. Iron transport from ferric-dicitrate via ABC system (periplasm) (FE3DCITabcpp)
   ATP [cytosol] + Fe(III)dicitrate [periplasm] + H2O [cytosol] → Phosphate [cytosol] + ADP [cytosol] + 2 Citrate [cytosol] + H+ [cytosol] + Fe3+ [cytosol]
   Genes: UMNK88_5229 and UMNK88_5228 and UMNK88_5227 and UMNK88_5225

33. Ferric 2,3-dihydroxybenzoylserine transport via ABC system (periplasm) (FE3DHBZSabcpp)
   H2O [cytosol] + ferric 2,3-dihydroxybenzoylserine [periplasm] + ATP [cytosol] → H+ [cytosol] + Phosphate [cytosol] + ferric 2,3-dihydroxybenzoylserine [cytosol] + ADP [cytosol]
   Genes: UMNK88_625 and UMNK88_620 and UMNK88_623 and UMNK88_622

34. Release of Fe(III) from ferric 2,3-dihydroxybenzoylserine (FE3DHBZR)
   ferric 2,3-dihydroxybenzoylserine → Fe3+ + 2,3-dihydroxybenzoylserine  (cytosol)

35. Ferric-dicitrate transport via ABC system (periplasm) (FE3HOXabcpp)
   H2O [cytosol] + Fe(III)hydroxamate [periplasm] + ATP [cytosol] → ADP [cytosol] + H+ [cytosol] + Phosphate [cytosol] + Fe(III)hydroxamate [cytosol]
   Genes: UMNK88_157 and UMNK88_155 and UMNK88_156

36. Fe(III)hydroxamate reductase (FE3HOXR1)
   2 Fe(III)hydroxamate + FADH2 → 2 Fe2+ + FAD + 2 H+ + 2 Fe(III)hydoxamate, unloaded  (cytosol)

37. Fe(III)hydroxamate unloaded secretion (FE3HOXUtex)
   H+ [periplasm] + Fe(III)hydoxamate, unloaded [cytosol] → H+ [cytosol] + Fe(III)hydoxamate, unloaded [periplasm]

38. Fe(III)hydroxamate unloaded secretion (extracellular) (FE3HOXUtpp)
   H+ [periplasm] + Fe(III)hydoxamate, unloaded [periplasm] → H+ [cytosol] + Fe(III)hydoxamate, unloaded [extracellular]

39. Fe(III) hydroxamate Fe-loading reaction (spontaneaous) (FE3HOXexs)
   Fe3+ + Fe(III)hydoxamate, unloaded → Fe(III)hydroxamate  (extracellular)
   Genes: none (spontaneous)

40. Fe(III)hydroxamate reductase (FE3HOXR2)
   Reduced FMN + 2 Fe(III)hydroxamate → 2 Fe2+ + 2 H+ + FMN + 2 Fe(III)hydoxamate, unloaded  (cytosol)

41. Fe(III)hydroxamate reductase (FE3HOXR3)
   Reduced riboflavin + 2 Fe(III)hydroxamate → Riboflavin + 2 H+ + 2 Fe(III)hydoxamate, unloaded + 2 Fe2+  (cytosol)

42. Ferrichrome transport via ABC system (periplasm) (FECRMabcpp), EC 3.6.3.34
   Ferrichrome [periplasm] + H2O [cytosol] + ATP [cytosol] → ADP [cytosol] + Phosphate [cytosol] + H+ [cytosol] + Ferrichrome [cytosol]
   Genes: UMNK88_157 and UMNK88_155 and UMNK88_156

43. Ferrichrome reductase (FECRMR1)
   2 Ferrichrome + FADH2 → 2 Fe2+ + FAD + 2 H+ + 2 Ferrichrome minus Fe(III)  (cytosol)

44. Ferrichrome (minus Fe) secretion (to periplasm) (FECRMUtpp)
   H+ [periplasm] + Ferrichrome minus Fe(III) [cytosol] → H+ [cytosol] + Ferrichrome minus Fe(III) [periplasm]

45. Ferrichrome (minus Fe) secretion (to extracellular) (FECRMUtex)
   H+ [periplasm] + Ferrichrome minus Fe(III) [periplasm] → Ferrichrome minus Fe(III) [extracellular] + H+ [cytosol]

46. Ferrichrome Fe(III)-loading reaction (spontaneous) (FECRMexs)
   Fe3+ + Ferrichrome minus Fe(III) → Ferrichrome  (extracellular)
   Genes: none (spontaneous)

47. Ferrichrome reductase (FECRMR2)
   Reduced FMN + 2 Ferrichrome → 2 Fe2+ + FMN + 2 H+ + 2 Ferrichrome minus Fe(III)  (cytosol)

48. Ferrichrome reductase (FECRMR3)
   2 Ferrichrome + Reduced riboflavin → 2 H+ + Riboflavin + 2 Fe2+ + 2 Ferrichrome minus Fe(III)  (cytosol)

49. Fe-enterobactin transport via ABC system (periplasm) (FEENTERabcpp), EC 3.6.3.34
   Fe-enterobactin [periplasm] + H2O [cytosol] + ATP [cytosol] → Phosphate [cytosol] + ADP [cytosol] + Fe-enterobactin [cytosol] + H+ [cytosol]
   Genes: UMNK88_625 and UMNK88_620 and UMNK88_623 and UMNK88_622

50. Enterochelin Esterase (Fe containing) (ENTERES2)
   3 H2O + Fe-enterobactin → 3 H+ + 3 2,3-dihydroxybenzoylserine + Fe3+  (cytosol)
   Genes: UMNK88_616

51. Fe-enterobactin reduction (Fe(III)-unloading) (FEENTERR1)
   2 Fe-enterobactin + FADH2 → FAD + 2 H+ + 2 Enterochelin + 2 Fe2+  (cytosol)

52. Enterochelin Esterase (ENTERES), EC 3.1.1
   Enterochelin + 3 H2O → 3 H+ + 3 2,3-dihydroxybenzoylserine  (cytosol)
   Genes: UMNK88_616

53. Glycosyl transferase (ENTERGLCT1)
   UDPglucose + Enterochelin → Enterobactin monoglycosylated + H+ + UDP  (cytosol)
   Genes: UMNK88_1247

54. Glycosyl transferase (ENTERGLCT2)
   Enterobactin monoglycosylated + UDPglucose → Salmochelin-S4 + H+ + UDP  (cytosol)
   Genes: UMNK88_1247

55. Enterobactin hydrolase (ENTERH)
   Enterochelin + H2O → 2-3-dihydroxybenzoylserine trimer  (cytosol)
   Genes: UMNK88_1248 or UMNK88_616

56. Fe-enterobactin reduction (Fe(III)-unloading) (FEENTERR2)
   Reduced FMN + 2 Fe-enterobactin → 2 Fe2+ + FMN + 2 Enterochelin + 2 H+  (cytosol)

57. Fe-enterobactin reduction (Fe(III)-unloading) (FEENTERR3)
   2 Fe-enterobactin + Reduced riboflavin → 2 Fe2+ + 2 Enterochelin + Riboflavin + 2 H+  (cytosol)

58. Enterochelin transport (secretion periplasm) (FEENTERtex)
   H+ [periplasm] + Enterochelin [periplasm] → H+ [cytosol] + Enterochelin [extracellular]
   Genes: UMNK88_3788

59. Enterobactin Fe(III) binding (spontaneous) (FEENTERexs)
   Fe3+ + Enterochelin → Fe-enterobactin  (extracellular)
   Genes: none (spontaneous)

60. Ferroxamine transport via ABC system (periplasm) (FEOXAMabcpp)
   ferroxamine [periplasm] + H2O [cytosol] + ATP [cytosol] → ferroxamine [cytosol] + ADP [cytosol] + H+ [cytosol] + Phosphate [cytosol]
   Genes: UMNK88_157 and UMNK88_155 and UMNK88_156

61. Ferroxamine reductase (FEOXAMR1)
   2 ferroxamine + FADH2 → 2 Fe2+ + FAD + 2 H+ + 2 ferroxamine minus Fe(3)  (cytosol)
   Genes: UMNK88_5283

62. Ferroxamine (minus Fe3) secretion (to periplasm) (FEOXAMUtpp)
   ferroxamine minus Fe(3) [cytosol] + H+ [periplasm] → H+ [cytosol] + ferroxamine minus Fe(3) [periplasm]

63. Ferroxamine (minus Fe3) secretion (to extracellular) (FEOXAMUtex)
   H+ [periplasm] + ferroxamine minus Fe(3) [periplasm] → ferroxamine minus Fe(3) [extracellular] + H+ [cytosol]

64. Ferroxamine Fe3-loading reaction (spontaneous) (FEOXAMexs)
   Fe3+ + ferroxamine minus Fe(3) → ferroxamine  (extracellular)
   Genes: none (spontaneous)

65. Ferroxamine reductase (FEOXAMR2)
   2 ferroxamine + Reduced FMN → 2 Fe2+ + 2 H+ + 2 ferroxamine minus Fe(3) + FMN  (cytosol)
   Genes: UMNK88_5283

66. Ferroxamine reductase (FEOXAMR3)
   2 ferroxamine + Reduced riboflavin → 2 Fe2+ + 2 H+ + 2 ferroxamine minus Fe(3) + Riboflavin  (cytosol)
   Genes: UMNK88_5283

67. Hydrogen sulfide oxidation (H2SO)
   2 O2 + Hydrogen sulfide → Sulfate + 2 H+  (cytosol)

68. Mercury (Hg+2) ABC transporter (periplasm) (HG2abcpp)
   ATP [cytosol] + H2O [cytosol] + Hg2+ [cytosol] → ADP [cytosol] + Phosphate [cytosol] + Hg2+ [periplasm] + H+ [cytosol]
   Genes: UMNK88_4239

69. Mercury (Hg+2) transport out via proton antiport (periplasm) (HG2t3pp)
   H+ [periplasm] + Hg2+ [cytosol] → Hg2+ [periplasm] + H+ [cytosol]
   Genes: UMNK88_4752

70. Magnesium (Mg+2) transport in/out via proton antiport (periplasm) (MG2t3_2pp)
   2 H+ [cytosol] + magnesium [periplasm] ⇌ magnesium [cytosol] + 2 H+ [periplasm]

71. Magnesium (+2) transport in via diffusion (MG2tpp)
   magnesium [periplasm] → magnesium [cytosol]
   Genes: UMNK88_4629

72. Magnesium (Mg+2) ABC transporter (ubtake, periplasm) (MG2uabcpp), EC 3.6.3.2
   magnesium [periplasm] + H2O [cytosol] + ATP [cytosol] → Phosphate [cytosol] + ADP [cytosol] + magnesium [cytosol] + H+ [cytosol]
   Genes: UMNK88_5189

73. Molybdate transport via ABC system (periplasm) (MOBDabcpp), EC 3.6.3.29
   ATP [cytosol] + H2O [cytosol] + Molybdate [periplasm] → Phosphate [cytosol] + ADP [cytosol] + Molybdate [cytosol] + H+ [cytosol]
   Genes: (UMNK88_802 and UMNK88_803 and UMNK88_805) or (UMNK88_3025 and UMNK88_3027 and UMNK88_3026 and UMNK88_4754) or (UMNK88_3025 and UMNK88_3028 and UMNK88_3027 and UMNK88_3026)

74. Nitrious oxide transport (diffusion) (N2Otpp)
   Nitrous oxide [periplasm] ⇌ Nitrous oxide [cytosol]
   Genes: none (spontaneous)

75. Sodium proton antiporter (H:NA is 1.5) (periplasm) (NAt3_1p5pp)
   3 H+ [periplasm] + 2 Sodium [cytosol] → 3 H+ [cytosol] + 2 Sodium [periplasm]
   Genes: UMNK88_1499

76. Sodium proton antiporter (H:NA is 2) (periplasm) (NAt3_2pp)
   2 H+ [periplasm] + Sodium [cytosol] → 2 H+ [cytosol] + Sodium [periplasm]
   Genes: UMNK88_15

77. Sodium transport out via proton antiport (cytoplasm to periplasm) (NAt3pp)
   H+ [periplasm] + Sodium [cytosol] → H+ [cytosol] + Sodium [periplasm]
   Genes: UMNK88_883 or UMNK88_1535

78. Ammonia reversible transport (periplasm) (NH4tpp)
   Ammonium [periplasm] ⇌ Ammonium [cytosol]
   Genes: UMNK88_504 (can also be spontaneous)

79. NO transport (diffusion) (NOtpp)
   Nitric oxide [periplasm] ⇌ Nitric oxide [cytosol]
   Genes: none (spontaneous)

80. O2 transport via diffusion (periplasm) (O2tpp)
   O2 [periplasm] ⇌ O2 [cytosol]
   Genes: none (spontaneous)

81. Phosphate reversible transport via symport (periplasm) (PIt2rpp)
   H+ [periplasm] + Phosphate [periplasm] ⇌ Phosphate [cytosol] + H+ [cytosol]
   Genes: UMNK88_3744 or UMNK88_3744

82. Phosphate transport via ABC system (uptake, periplasm) (PIuabcpp), EC 3.6.3.27
   H2O [cytosol] + Phosphate [periplasm] + ATP [cytosol] → ADP [cytosol] + H+ [cytosol] + 2 Phosphate [cytosol]
   Genes: UMNK88_4538 and UMNK88_4537 and UMNK88_4539 and UMNK88_4540

83. Selenate transport via proton symport (periplasm) (SELtpp)
   Selenate [periplasm] + 2 H+ [periplasm] → 2 H+ [cytosol] + Selenate [cytosol]
   Genes: UMNK88_3025 and UMNK88_3028 and UMNK88_3027 and UMNK88_3026

84. Selenite transport via proton symport (periplasm) (SLNTtpp)
   selenite [periplasm] + H+ [periplasm] → H+ [cytosol] + selenite [cytosol]
   Genes: UMNK88_3025 and UMNK88_3028 and UMNK88_3027 and UMNK88_3026

85. Selenate glutathione reductase (SELGTHR)
   4 Reduced glutathione + selenite + 2 H+ → Selenodiglutathione + 3 H2O + Oxidized glutathione  (cytosol)

86. Selenate glutathione reductase II (SELGTHR2)
   Selenodiglutathione + NADPH + H+ → Reduced glutathione + Glutathiolselenolate + NADP+  (cytosol)

87. Selenate glutathione reductase III (SELGTHR3)
   NADPH + Glutathiolselenolate → Reduced glutathione + Selenide + NADP+  (cytosol)

88. Arsenate reductase (ASR), EC 1.20.4.1
   arsenate + 2 Reduced glutathione → Oxidized glutathione + H2O + arsenite  (cytosol)
   Genes: UMNK88_4280 and UMNK88_1331

89. SO2 transport via diffusion (periplasm) (SO2tpp)
   sulfur dioxide [periplasm] ⇌ sulfur dioxide [cytosol]
   Genes: none (spontaneous)

90. Sulfate transport in via proton symport (periplasm to cytoplasm) (SO4t2pp)
   H+ [periplasm] + Sulfate [periplasm] → Sulfate [cytosol] + H+ [cytosol]
   Genes: UMNK88_1522

91. Sulfate transport via ABC system (periplasm) (SULabcpp), EC 3.6.3.25
   H2O [cytosol] + Sulfate [periplasm] + ATP [cytosol] → H+ [cytosol] + Sulfate [cytosol] + Phosphate [cytosol] + ADP [cytosol]
   Genes: (UMNK88_3025 and UMNK88_3028 and UMNK88_3027 and UMNK88_3026) or (UMNK88_802 and UMNK88_803 and UMNK88_805) or (UMNK88_3025 and UMNK88_3027 and UMNK88_3026 and UMNK88_4754)

92. Thiosulfate transport via ABC system (periplasm) (TSULabcpp), EC 3.6.3.25
   H2O [cytosol] + Thiosulfate [periplasm] + ATP [cytosol] → Phosphate [cytosol] + ADP [cytosol] + H+ [cytosol] + Thiosulfate [cytosol]
   Genes: (UMNK88_3025 and UMNK88_3028 and UMNK88_3027 and UMNK88_3026) or (UMNK88_3025 and UMNK88_3027 and UMNK88_3026 and UMNK88_4754)

93. Tungstate transport via ABC system (periplasm) (TUNGSabcpp), EC 3.6.3.55
   H2O [cytosol] + tungstate [periplasm] + ATP [cytosol] → H+ [cytosol] + tungstate [cytosol] + Phosphate [cytosol] + ADP [cytosol]
   Genes: UMNK88_802 and UMNK88_803 and UMNK88_805

94. ENTERtex
   H+ [periplasm] + Enterochelin [periplasm] → Enterochelin [extracellular] + H+ [cytosol]
   Genes: UMNK88_3788

95. Salmochelin S4 Fe III binding spontaneous (SALCHS4FEexs)
   Salmochelin-S4 + Fe3+ → Salmochelin-S4-Fe-III  (extracellular)
   Genes: none (spontaneous)

96. Salmochelin s2 Fe III sequestration (SALCHS2FEexs)
   Salmochelin-S2 + Fe3+ → Salmochelin-S2-Fe-III  (extracellular)
   Genes: none (spontaneous)

97. Salmochelin S4 Fe III transport via ABC system periplasm (SALCHS4FEabcpp)
   Salmochelin-S4-Fe-III [periplasm] + H2O [cytosol] + ATP [cytosol] → Phosphate [cytosol] + ADP [cytosol] + Salmochelin-S4-Fe-III [cytosol] + H+ [cytosol]
   Genes: UMNK88_625 and UMNK88_620 and UMNK88_623 and UMNK88_622

98. Salmochelin S4 Fe III reduction Fe III unloading (SALCHS4FER2)
   2 Salmochelin-S4-Fe-III + Reduced FMN → 2 H+ + FMN + 2 Salmochelin-S4 + 2 Fe2+  (cytosol)
   Genes: UMNK88_1248

99. Salmochelin S4 Fe III reduction Fe III unloading (SALCHS4FER3)
   2 Salmochelin-S4-Fe-III + Reduced riboflavin → 2 Fe2+ + 2 Salmochelin-S4 + Riboflavin + 2 H+  (cytosol)
   Genes: UMNK88_1248

100. Salmochelin S4 Fe III reduction Fe III unloading (SALCHS4FER1)
   2 Salmochelin-S4-Fe-III + FADH2 → 2 Fe2+ + 2 Salmochelin-S4 + 2 H+ + FAD  (cytosol)
   Genes: UMNK88_1248

101. Salmochelin s2 Fe III transport via ABC system periplasm (SALCHS2FEabcpp)
   H2O [cytosol] + Salmochelin-S2-Fe-III [periplasm] + ATP [cytosol] → Phosphate [cytosol] + ADP [cytosol] + H+ [cytosol] + Salmochelin-S2-Fe-III [cytosol]
   Genes: UMNK88_625 and UMNK88_620 and UMNK88_623 and UMNK88_622

102. Salmochelin s2 Fe III reduction and offloading (SALCHS2FER1)
   FADH2 + 2 Salmochelin-S2-Fe-III → FAD + 2 H+ + 2 Salmochelin-S2 + 2 Fe2+  (cytosol)
   Genes: UMNK88_1248

103. Salmochelin s2 hydrolase (SALCHS2H)
   H2O + Salmochelin-S2 → Salmochelin-SX + Salmochelin-S1  (cytosol)
   Genes: UMNK88_1248

104. Salmochelin s1 hydrolase (SALCHS1H)
   Salmochelin-S1 + H2O → 2,3-dihydroxybenzoylserine + Salmochelin-SX  (cytosol)
   Genes: UMNK88_1248

105. Salmochelin s2 Fe III reduction and offloading (SALCHS2FER2)
   2 Salmochelin-S2-Fe-III + Reduced FMN → 2 Fe2+ + 2 H+ + FMN + 2 Salmochelin-S2  (cytosol)
   Genes: UMNK88_1248

106. Salmochelin s2 Fe III reduction and offloading (SALCHS2FER3)
   Reduced riboflavin + 2 Salmochelin-S2-Fe-III → 2 H+ + Riboflavin + 2 Salmochelin-S2 + 2 Fe2+  (cytosol)
   Genes: UMNK88_1248

107. Cadmium (Cd+2) ABC transporter (periplasm) (CD2abcpp), EC 3.6.3.3, 3.6.3.46
   Cadmium [cytosol] + ATP [cytosol] + H2O [cytosol] → Phosphate [cytosol] + ADP [cytosol] + H+ [cytosol] + Cadmium [periplasm]
   Genes: UMNK88_4239

108. Cadmium (+2) transport in via permease (no H+) (CD2tpp)
   Cadmium [periplasm] → Cadmium [cytosol]
   Genes: UMNK88_3792

109. Cadmium (Cd+2) transport out via proton antiport (periplasm) (CD2t3pp)
   H+ [periplasm] + Cadmium [cytosol] → H+ [cytosol] + Cadmium [periplasm]
   Genes: UMNK88_4752 or UMNK88_789

110. Cobalt (Co+2) ABC transporter (periplasm) (COBALT2abcpp)
   ATP [cytosol] + H2O [cytosol] + Co2+ [cytosol] → Phosphate [cytosol] + Co2+ [periplasm] + ADP [cytosol] + H+ [cytosol]
   Genes: UMNK88_4239

111. Cobalt transport in via permease (no H+) (COBALT2tpp)
   Co2+ [periplasm] → Co2+ [cytosol]
   Genes: UMNK88_3792 or UMNK88_4629

112. Cobalt (Co+2) transport out via proton antiport (periplasm) (COBALT2t3pp)
   H+ [periplasm] + Co2+ [cytosol] → Co2+ [periplasm] + H+ [cytosol]
   Genes: UMNK88_789 or UMNK88_4752

113. Potassium ABC transporter (periplasm) (Kabcpp), EC 3.6.3.10, 3.6.3.12
   H2O [cytosol] + potassium [periplasm] + ATP [cytosol] → Phosphate [cytosol] + ADP [cytosol] + H+ [cytosol] + potassium [cytosol]
   Genes: UMNK88_735 and UMNK88_734 and UMNK88_733

114. Potassium transport out via proton antiport (periplasm) (Kt3pp)
   potassium [cytosol] + H+ [periplasm] → H+ [cytosol] + potassium [periplasm]
   Genes: UMNK88_1535 or UMNK88_883 or UMNK88_4115 or UMNK88_47

115. Potassium transport in via proton symport (periplasm) (Kt2pp)
   H+ [periplasm] + potassium [periplasm] → H+ [cytosol] + potassium [cytosol]
   Genes: (UMNK88_1624 and UMNK88_4050 and UMNK88_4677) or UMNK88_1570 or UMNK88_4559

116. Manganese (Mn+2) transport out via proton antiport (periplasm) (MN2t3pp)
   Mn2+ [cytosol] + H+ [periplasm] → H+ [cytosol] + Mn2+ [periplasm]
   Genes: UMNK88_4752 or UMNK88_789

117. Manganese transport in via permease (no H+) (MN2tpp)
   Mn2+ [periplasm] → Mn2+ [cytosol]
   Genes: UMNK88_3792

118. Nickle (Ni+2) ABC transporter (periplasm) (NI2abcpp), EC 3.6.3.24
   H2O [cytosol] + nickel [cytosol] + ATP [cytosol] → Phosphate [cytosol] + H+ [cytosol] + nickel [periplasm] + ADP [cytosol]
   Genes: UMNK88_4239

119. Nickel (+2) transport in via permease (no H+) (NI2tpp)
   nickel [periplasm] → nickel [cytosol]
   Genes: UMNK88_4629

120. Nickle (Ni+2) transport out via proton antiport (periplasm) (NI2t3pp)
   H+ [periplasm] + nickel [cytosol] → H+ [cytosol] + nickel [periplasm]
   Genes: UMNK88_4752 or UMNK88_789

121. Nickel transport via ABC system (uptake, periplasm) (NI2uabcpp), EC 3.6.3.24
   ATP [cytosol] + H2O [cytosol] + nickel [periplasm] → H+ [cytosol] + nickel [cytosol] + Phosphate [cytosol] + ADP [cytosol]
   Genes: (UMNK88_4246 and UMNK88_4247 and UMNK88_4248 and UMNK88_4249 and UMNK88_4250) or UMNK88_5189

122. Nitrite transport in via proton symport, reversible (periplasm) (NO2t2rpp)
   H+ [periplasm] + Nitrite [periplasm] ⇌ Nitrite [cytosol] + H+ [cytosol]
   Genes: UMNK88_4133 or UMNK88_1543

123. Nitrate transport in via nitrite antiport (periplasm) (NO3t7pp)
   Nitrate [periplasm] + Nitrite [cytosol] → Nitrate [cytosol] + Nitrite [periplasm]
   Genes: UMNK88_1543 or UMNK88_1543

124. Zinc (Zn+2) ABC transporter, efflux (periplasm) (ZN2abcpp), EC 3.6.3.5
   H2O [cytosol] + Zinc [cytosol] + ATP [cytosol] → ADP [cytosol] + H+ [cytosol] + Phosphate [cytosol] + Zinc [periplasm]
   Genes: UMNK88_4239

125. Zinc transport in via permease (no H+) (ZN2tpp)
   Zinc [periplasm] → Zinc [cytosol]
   Genes: UMNK88_3792

126. Zinc (Zn+2) transport out via proton antiport (periplasm) (ZN2t3pp)
   H+ [periplasm] + Zinc [cytosol] → H+ [cytosol] + Zinc [periplasm]
   Genes: UMNK88_4752 or UMNK88_789

127. Zinc (Zn+2) transport via ABC system (periplasm) (ZNabcpp), EC 3.6.3.5
   H2O [cytosol] + Zinc [periplasm] + ATP [cytosol] → Phosphate [cytosol] + ADP [cytosol] + Zinc [cytosol] + H+ [cytosol]
   Genes: UMNK88_2329 and UMNK88_2331 and UMNK88_2330

Genes: UMNK88_601, UMNK88_602, UMNK88_603, UMNK88_604, UMNK88_4280, UMNK88_1331, UMNK88_1535, UMNK88_3958, UMNK88_4239, UMNK88_4752, UMNK88_789, UMNK88_3792, UMNK88_159, UMNK88_2052, UMNK88_4629, UMNK88_121, UMNK88_537, UMNK88_1644, UMNK88_616, UMNK88_1090, UMNK88_4176, UMNK88_2991, UMNK88_5229, UMNK88_5228, UMNK88_5227, UMNK88_5225, UMNK88_625, UMNK88_620, UMNK88_623, UMNK88_622, UMNK88_157, UMNK88_155, UMNK88_156, UMNK88_3788, UMNK88_5283, UMNK88_735, UMNK88_734, UMNK88_733, UMNK88_1624, UMNK88_4050, UMNK88_4677, UMNK88_1570, UMNK88_4559, UMNK88_883, UMNK88_4115, UMNK88_47, UMNK88_5189, UMNK88_802, UMNK88_803, UMNK88_805, UMNK88_3025, UMNK88_3027, UMNK88_3026, UMNK88_4754, UMNK88_3028, UMNK88_1499, UMNK88_15, UMNK88_504, UMNK88_4246, UMNK88_4247, UMNK88_4248, UMNK88_4249, UMNK88_4250, UMNK88_4133, UMNK88_1543, UMNK88_3744, UMNK88_4538, UMNK88_4537, UMNK88_4539, UMNK88_4540, UMNK88_1522, UMNK88_2329, UMNK88_2331, UMNK88_2330, UMNK88_1247, UMNK88_1248